One subsystem of 1196162.3 (emmamglass/PATHGENN), a genome-scale metabolic model of Listeria monocytogenes serotype 4b str. 10-0809: 3 reactions and 5 genes.
The model file names no subsystems; reactions are grouped by the subsystem or pathway that their identifiers have in BiGG, VMH, KEGG or MetaCyc, so a group may be only a fragment of its pathway.
Identifiers like lmf:LMOf2365_1656 are KEGG genes, often of other species, which seem to stand in for this genome's matching genes.

1. primary_alcohol:NAD+ oxidoreductase, EC 1.1.1.1, 1.1.1.71
   1-Alcohol + NAD <-> RCHO + NADH + H+  (cytosol)
   Genes: lmf:LMOf2365_1656 or btw:BF38_4662 or reh:H16_B1699

2. Probable Enoyl-Coa Hydratase/Isomerase, EC 4.2.1.-, 4.2.1.17, 4.2.1.55
   Crotonyl-CoA + H2O <-> (S)-3-Hydroxybutyryl-CoA  (cytosol)
   Genes: dex:HWD60_13890

3. Acetyl-Coa C-Acyltransferase, Putative / 3-Ketoacyl-Coa Thiolase, Putative, EC 2.3.1.9
   2 Acetyl-CoA <-> CoA + Acetoacetyl-CoA  (cytosol)
   Genes: lmf:LMOf2365_1433

Genes: lmf:LMOf2365_1656, btw:BF38_4662, reh:H16_B1699, dex:HWD60_13890, lmf:LMOf2365_1433

Subsystem: Fatty Acid Degradation